One subsystem of 428 (emmaatlls/git_repository_emma), a genome-scale metabolic model of an organism or community that the file does not name: 3 reactions and 2 genes.
The model file names no subsystems; reactions are grouped by the subsystem or pathway that their identifiers have in BiGG, VMH, KEGG or MetaCyc, so a group may be only a fragment of its pathway.

reaction | equation | compartment | EC | gene rule | PMID
Acid phosphatase (FMN) | FMN C17H19N4O9P + H2O → Phosphate + Riboflavin C17H20N4O6 | cytosol | 3.1.3.102, 3.1.3.2 | IHNGAE_02180 | -
GTP cyclohydrolase II | GTP + 3 H2O → 2 5 Diamino 6 hydroxy 4 5 phosphoribosylamino pyrimidine + Formate + 2 H+ + Diphosphate | cytosol | - | IHNGAE_02048 | -
Diaminohydroxyphosphoribosylaminopyrimidine deaminase | 2 5 Diamino 6 hydroxy 4 5 phosphoribosylamino pyrimidine + H2O + H+ → 5-Amino-6-(5'-phosphoribosylamino)uracil + Ammonium | cytosol | - | - | -

Genes: IHNGAE_02180, IHNGAE_02048

Subsystem: Riboflavin metabolism